One subsystem of SRR9219863.asm1 (Gibbons-Lab/2021_microbiome_course_data), a genome-scale metabolic model of an organism or community that the file does not name: 11 reactions and 11 genes.
The model file names no subsystems; reactions are grouped by the subsystem or pathway that their identifiers have in BiGG, VMH, KEGG or MetaCyc, so a group may be only a fragment of its pathway.

- 5-Aminopentanoate + 2-Oxoglutarate <-> L-Glutamate + 5-Oxopentanoate in the cytosol. 5-aminopentanoate:2-oxoglutarate aminotransferase (EC 2.6.1.48), encoded by k141_212_9.
- H2O + NAD+ + 5-Oxopentanoate <-> Glutarate + 2 H+ + NADH in the cytosol. Glutarate-semialdehyde:NAD+ oxidoreductase (EC 1.2.1.20), encoded by k141_212_8 or k141_677_161.
- ATP + CoA + Glutarate -> ADP + Glutaryl-CoA mitochondria + Phosphate in the cytosol. Glutaryl-CoA synthetase (EC 6.2.1.6), encoded by k141_1376_30.
- S-Glutaryldihydrolipoamide + CoA <-> Dihydrolipoamide + Glutaryl-CoA mitochondria in the cytosol. Glutaryl CoAdihydrolipoamide S succinyltransferase (EC 2.3.1.61), encoded by k141_1376_32 or k141_1376_33.
- FAD + Glutaryl-CoA mitochondria + H+ -> Crotonoyl-CoA + CO2 + FADH2 in the cytosol. Glutaryl-CoA dehydrogenase (citosol) (EC 1.3.8.6, 1.3.99.7), encoded by k141_766_113.
- 2-Oxoglutarate + Glutarate + O2 -> (S)-2-Hydroxyglutarate + CO2 + Succinate in the cytosol. Glutarate hydroxylase, encoded by k141_212_6.
- L-Lysine <-> D-Lysine in the cytosol. Lysine racemase (EC 5.1.1.5, 5.1.1.9), encoded by k141_887_85.
- FAD + H2O + D-Lysine -> 6-Amino-2-oxohexanoate + FADH2 + Ammonium in the cytosol. D Amino acid dehydrogenase, encoded by k141_1275_4.
- 2-Oxoglutarate + D-Lysine <-> 6-Amino-2-oxohexanoate + D-Glutamate in the cytosol. D Lysine2 oxoglutarate aminotransferase, encoded by k141_887_84.
- D-Lysine + Pyruvate <-> 6-Amino-2-oxohexanoate + D-Alanine in the cytosol. D Lysinepyruvate aminotransferase, encoded by k141_887_84.
- 2 Oxoadipate + H+ + Lipoamide -> S-Glutaryldihydrolipoamide + CO2 in the cytosol. 2 Oxoadipatelipoamde 2 oxidoreductase decarboxylating and acceptor succinylating (EC 1.2.4.2), encoded by k141_1376_32.

Genes: k141_212_9, k141_1275_4, k141_887_84, k141_1376_30, k141_1376_32, k141_1376_33, k141_212_6, k141_766_113, k141_887_85, k141_212_8, k141_677_161

Subsystem: Lysine metabolism